One subsystem of Path2Models BMID000000140627, a genome-scale metabolic model of Buchnera aphidicola str. Ua (Uroleucon ambrosiae): 1 reaction and 1 gene.
The model assigns no subsystems; reactions are grouped by the KEGG pathway of their KEGG reaction, so a group may be only a fragment of its pathway. Arrows are two-way because the pipeline did not curate directions.

reaction | equation | compartment | EC | gene rule | PMID
(1S,2R)-1-C-(indol-3-yl)glycerol 3-phosphate D-glyceraldehyde-3-phosphate-lyase | indole + D-glyceraldehyde 3-phosphate <=> (1S,2R)-1-C-(indol-3-yl)glycerol 3-phosphate(2-) | intracellular | 4.1.2.8, 4.2.1.20 | BUAMB_258 | -

Subsystem: Benzoxazinoid biosynthesis